Androgen metabolism in Homo sapiens
Subsystem of blankName (saracardoso/Metabolic_Models), a genome-scale metabolic model of Homo sapiens. It holds 29 reactions and 23 genes.

reaction | equation | compartment | EC | gene rule | PMID
MAR01945 | H+ + NADPH + O2 + pregnenolone → 17alpha-hydroxypregnenolone + H2O + NADP+ | endoplasmic reticulum | 1.14.99.9 | CYP17A1 | -
MAR01960 | 17alpha-hydroxypregnenolone + NADPH + O2 ⇌ acetate + dehydroepiandrosterone + H2O + NADP+ | endoplasmic reticulum | 1.14.99.- | CYP17A1 or BCO2 | 7578007, 10049998, 7578007, 10049998
MAR01968 | dehydroepiandrosterone + NAD+ → 5-androstene-3,17-dione + H+ + NADH | endoplasmic reticulum | 1.1.1.145 | HSD3B1 or HSD3B2 | -
MAR01971 | 5-androstene-3,17-dione + H+ + NAD+ → 4-androstene-3,17-dione + NADH | endoplasmic reticulum | 5.3.3.1 | HSD3B1 or HSD3B2 | 2243100, 9536209
MAR01974 | 4-androstene-3,17-dione + H+ + NADPH → NADP+ + testosterone | endoplasmic reticulum | 1.1.1.62, 1.1.1.64 | HSD17B6 or HSD17B2 or HSD17B1 or HSD17B3 or HSD17B7 or HSD17B12 or AKR1C3 or HSD17B11 or HSD17B8 | 10049998 Closed in the default model.
MAR01977 | H+ + NADPH + testosterone → 5-alpha-dihydrotestosterone + NADP+ | endoplasmic reticulum | 1.3.1.22 | SRD5A3 or SRD5A1 or SRD5A2 | 2339109, 1944596, 9208814, 17986282, 9536209
MAR02015 | 4-androstene-3,17-dione + H+ + NADPH ⇌ 5alpha-androstane-3,17-dione + NADP+ | endoplasmic reticulum | 1.3.1.22 | SRD5A3 or SRD5A1 or SRD5A2 | -
MAR02017 | 5alpha-androstane-3,17-dione + H+ + NADH → androsterone + NAD+ | endoplasmic reticulum | 1.1.1.209, 1.1.1.213, 1.1.1.50 | AKR1C2 or AKR1C1 or AKR1C3 or AKR1C4 | -
MAR02019 | 5alpha-androstane-3,17-dione + H+ + NADPH → androsterone + NADP+ | endoplasmic reticulum | 1.1.1.209, 1.1.1.213, 1.1.1.50 | AKR1C2 or AKR1C1 or AKR1C3 or AKR1C4 | -
MAR02020 | androsterone sulfate + H2O ⇌ androsterone + H+ + sulfate | cytosol | 3.1.6.2 | STS | 2969800
MAR02025 | 5-alpha-dihydrotestosterone + H+ + sulfate ⇌ 5alpha-dihydrotestosterone-sulfate + H2O | cytosol | 3.1.6.2 | STS | 11886493
MAR01944 | H+ + NADPH + O2 + pregnenolone → 17alpha-hydroxypregnenolone + H2O + NADP+ | cytosol | 1.14.99.9 | CYP17A1 | 10406467
MAR01958 | 17alpha-hydroxypregnenolone + 2 H+ + 2 NADPH + O2 → acetaldehyde + dehydroepiandrosterone + 2 H2O + 2 NADP+ | cytosol | 4.1.2.30 | CYP17A1 | 10406467, 9536209
MAR01967 | dehydroepiandrosterone + NAD+ → 5-androstene-3,17-dione + H+ + NADH | cytosol | 1.1.1.145 | HSD3B1 or HSD3B2 | - Closed in the default model.
MAR01970 | 5-androstene-3,17-dione + H+ + NAD+ → 4-androstene-3,17-dione + NADH | cytosol | 5.3.3.1 | HSD3B1 or HSD3B2 | 2243100, 9536209 Closed in the default model.
MAR01973 | 4-androstene-3,17-dione + H+ + NADPH → NADP+ + testosterone | cytosol | 1.1.1.62, 1.1.1.64 | HSD17B6 or HSD17B2 or HSD17B1 or HSD17B3 or HSD17B7 or HSD17B12 or AKR1C3 or HSD17B11 or HSD17B8 | 2197970, 8547185, 8075637, 9536209, 10049998 Closed in the default model.
MAR01976 | H+ + NADPH + testosterone → 5-alpha-dihydrotestosterone + NADP+ | cytosol | 1.3.1.22 | SRD5A3 or SRD5A1 or SRD5A2 | 2339109, 1944596, 9208814, 17986282, 9536209
MAR01978 | 5-alpha-dihydrotestosterone + H+ + NADPH ⇌ 5alpha-androstane-3alpha,17beta-diol + NADP+ | cytosol | 1.1.1.50 | AKR1C4 | 11134149, 10487690
MAR02014 | 4-androstene-3,17-dione + H+ + NADPH ⇌ 5alpha-androstane-3,17-dione + NADP+ | cytosol | 1.3.1.3, 1.3.99.6 | AKR1D1 | -
MAR02016 | 5alpha-androstane-3,17-dione + H+ + NADH → androsterone + NAD+ | cytosol | 1.1.1.209, 1.1.1.213, 1.1.1.50 | AKR1C2 or AKR1C1 or AKR1C3 or AKR1C4 | -
MAR02018 | 5alpha-androstane-3,17-dione + H+ + NADPH → androsterone + NADP+ | cytosol | 1.1.1.209, 1.1.1.213, 1.1.1.50 | AKR1C2 or AKR1C1 or AKR1C3 or AKR1C4 | -
MAR01969 | dehydroepiandrosterone + PAPS → dehydroepiandrosterone sulfate + H+ + PAP | cytosol | 2.8.2.4 | SULT1E1 | 7589785, 10049998
MAR01959 | 17alpha-hydroxypregnenolone + NADPH + O2 → acetate + dehydroepiandrosterone + H2O + NADP+ | cytosol | 1.14.99.- | CYP17A1 or BCO2 | 7578007, 10049998, 7578007, 10049998
MAR01962 | 17alpha-hydroxypregnenolone + PAPS → 17alpha-hydroxypregnenolone sulfate + H+ + PAP | cytosol | 2.8.2.2 | SULT2B1 | 1606923, 10049998
MAR01963 | 17alpha-hydroxypregnenolone sulfate + H2O → 17alpha-hydroxypregnenolone + H+ + sulfate | cytosol | 3.1.6.2 | STS | 1606923, 10049998 Closed in the default model.
MAR01982 | 17alpha-hydroxypregnenolone + NAD+ → H+ + NADH + pregn-5-ene-3,20-dione-17-ol | cytosol | 1.1.1.145 | HSD3B1 or HSD3B2 | 2243100, 2770297, 1944309, 12832414 Closed in the default model.
MAR01983 | pregn-5-ene-3,20-dione-17-ol → 17alpha-hydroxyprogesterone | cytosol | 5.3.3.1 | HSD3B1 or HSD3B2 | 2243100 Closed in the default model.
MAR01952 | PAPS + pregnenolone → H+ + PAP + pregnenolone sulfate | cytosol | 2.8.2.2 | SULT2B1 | -
MAR01953 | H2O + pregnenolone sulfate → H+ + pregnenolone + sulfate | cytosol | 3.1.6.2 | STS | 10049998, 1606923 Closed in the default model.